Riboflavin metabolism in Saccharomyces cerevisiae S288C
Subsystem of Results_151006_Aerobic_0.25_iMM904_NADcorrected_1127_FTHFLm_Rintala_Aerobic_g_m_n_c (tlawrence3/Tasmanian-Devil), a genome-scale metabolic model of Saccharomyces cerevisiae S288C. It holds 3 reactions and 3 genes.
The model file names no subsystems; reactions are grouped by the subsystem or pathway that their identifiers have in BiGG, VMH, KEGG or MetaCyc, so a group may be only a fragment of its pathway.

- GMP → 2 5 Diamino 6 hydroxy 4 5 phosphoribosylamino pyrimidine + Formate in the cytosol. GTP cyclohydrolase II, encoded by RIB1 [YBL033C].
- 2 5 Diamino 6 hydroxy 4 5 phosphoribosylamino pyrimidine → 2 5 diamino 6 ribitylamino 4 3H pyrimidinone 5 phosphate in the cytosol. 2 5 diamino 6 ribosylamino 4 3H  pyrimidinone 5  phosphate reductase  nadph, encoded by RIB7 [YBR153W].
- 2 5 diamino 6 ribitylamino 4 3H pyrimidinone 5 phosphate → 5 Amino 6 5 phosphoribitylamino uracil in the cytosol. 2 5 diamino 6 ribitylamino 4 3H  pyrimidinone 5  phosphate deaminase, encoded by RIB2 [YOL066C].

Genes: RIB7, RIB2, RIB1